A KEGG organism pathway
Organism: Blautia sp. SC05B48 (Prokaryotes > Bacteria > Clostridia > Blautia)
The steps and any description are KEGG's general ones. This genome's genes are matched to them by orthology.

Reaction sequence 1:
(1) L-Glutamine => Carbamoyl phosphate. 2 ATP + L-Glutamine + HCO3- + H2O <=> 2 ADP + Orthophosphate + L-Glutamate + Carbamoyl phosphate (R00575, EC 6.3.5.5). Catalysed by carbamoyl-phosphate synthase large subunit: carB (EYS05_02850); carbamoyl-phosphate synthase small subunit: EYS05_02855.
(2) Carbamoyl phosphate => N-Carbamoyl-L-aspartate. Carbamoyl phosphate + L-Aspartate <=> Orthophosphate + N-Carbamoyl-L-aspartate (R01397, EC 2.1.3.2). Catalysed by aspartate carbamoyltransferase catalytic subunit: pyrB (EYS05_00605); aspartate carbamoyltransferase regulatory subunit: EYS05_00610.
(3) N-Carbamoyl-L-aspartate => (S)-Dihydroorotate. (S)-Dihydroorotate + H2O <=> N-Carbamoyl-L-aspartate (R01993, EC 3.5.2.3). Catalysed by dihydroorotase: EYS05_00060.
(4) (S)-Dihydroorotate => Orotate. (S)-Dihydroorotate + NAD+ <=> Orotate + H+ + NADH (R01869, EC 1.3.1.14). Catalysed by dihydroorotate dehydrogenase electron transfer subunit: EYS05_00050; dihydroorotate dehydrogenase (NAD+) catalytic subunit: EYS05_00045.
(5) Orotate + 5-Phospho-alpha-D-ribose 1-diphosphate => Orotidine 5'-phosphate. Orotidine 5'-phosphate + Diphosphate <=> Orotate + 5-Phospho-alpha-D-ribose 1-diphosphate (R01870, EC 2.4.2.10). Catalysed by orotate phosphoribosyltransferase: pyrE (EYS05_00040).
(6) Orotidine 5'-phosphate => UMP. Orotidine 5'-phosphate <=> UMP + CO2 (R00965, EC 4.1.1.23). Catalysed by orotidine-5'-phosphate decarboxylase: pyrF (EYS05_00055).

Reaction sequence 2:
(1) Pantothenate => D-4'-Phosphopantothenate. ATP + Pantothenate <=> ADP + D-4'-Phosphopantothenate (R03018, EC 2.7.1.33). Catalysed by type III pantothenate kinase: EYS05_14620.
(2) D-4'-Phosphopantothenate => (R)-4'-Phosphopantothenoyl-L-cysteine. CTP + D-4'-Phosphopantothenate + L-Cysteine <=> CMP + Diphosphate + (R)-4'-Phosphopantothenoyl-L-cysteine (R04231, EC 6.3.2.5). Catalysed by phosphopantothenoylcysteine decarboxylase / phosphopantothenate---cysteine ligase: coaBC (EYS05_14610).
(3) (R)-4'-Phosphopantothenoyl-L-cysteine => Pantetheine 4'-phosphate. (R)-4'-Phosphopantothenoyl-L-cysteine <=> Pantetheine 4'-phosphate + CO2 (R03269, EC 4.1.1.36). Catalysed by phosphopantothenoylcysteine decarboxylase / phosphopantothenate---cysteine ligase: coaBC.
(4) Pantetheine 4'-phosphate => Dephospho-CoA. ATP + Pantetheine 4'-phosphate <=> Diphosphate + Dephospho-CoA (R03035, EC 2.7.7.3). Catalysed by pantetheine-phosphate adenylyltransferase: coaD (EYS05_15230).
(5) Dephospho-CoA => CoA. ATP + Dephospho-CoA <=> ADP + CoA (R00130, EC 2.7.1.24). Catalysed by dephospho-CoA kinase: EYS05_16540.

Reaction sequence 3 (genes listed for only part of it):
(1) Uroporphyrinogen III => Precorrin 2. 2 S-Adenosyl-L-methionine + Uroporphyrinogen III <=> 2 S-Adenosyl-L-homocysteine + Precorrin 2 (R03194, EC 2.1.1.107). Catalysed by uroporphyrinogen III methyltransferase / synthase: cobA (EYS05_16615).
(2) Precorrin 2 => Sirohydrochlorin. Precorrin 2 + NAD+ <=> Sirohydrochlorin + NADH + H+ (R03947, EC 1.3.1.76). Catalysed by precorrin-2 dehydrogenase: EYS05_16625.
(3) Sirohydrochlorin => Cobalt-sirohydrochlorin. Sirohydrochlorin + Cobalt ion <=> Cobalt-sirohydrochlorin + 2 H+ (R05807, EC 4.99.1.3). Catalysed by sirohydrochlorin cobaltochelatase: EYS05_10115, EYS05_16635.
(4) Cobalt-sirohydrochlorin => Cobalt-factor III. Cobalt-sirohydrochlorin + S-Adenosyl-L-methionine <=> Cobalt-factor III + S-Adenosyl-L-homocysteine (R05808, EC 2.1.1.151). Catalysed by precorrin-2/cobalt-factor-2 C20-methyltransferase: cobI (EYS05_14710).
(5) Cobalt-factor III => Cobalt-precorrin 4. S-Adenosyl-L-methionine + Cobalt-factor III + Reduced acceptor <=> S-Adenosyl-L-homocysteine + Cobalt-precorrin 4 + Acceptor (R11580, EC 2.1.1.272). Catalysed by precorrin-3B C17-methyltransferase / cobalt-factor III methyltransferase: cobJ (EYS05_14725).
(6) Cobalt-precorrin 4 => Cobalt-precorrin 5A. Cobalt-precorrin 4 + S-Adenosyl-L-methionine <=> Cobalt-precorrin 5A + S-Adenosyl-L-homocysteine (R05810, EC 2.1.1.271). Catalysed by precorrin-4/cobalt-precorrin-4 C11-methyltransferase: cobM (EYS05_14715).
(7) Cobalt-precorrin 5A => Cobalt-precorrin 5B. Cobalt-precorrin 5A + H2O <=> Cobalt-precorrin 5B + Acetaldehyde (R07772, EC 3.7.1.12). Catalysed by cobalt-precorrin 5A hydrolase: EYS05_14720.
(8) Cobalt-precorrin 5B => Cobalt-precorrin 6. Cobalt-precorrin 5B + S-Adenosyl-L-methionine <=> Cobalt-precorrin 6 + S-Adenosyl-L-homocysteine (R07773, EC 2.1.1.195). Catalysed by cobalt-precorrin-5B (C1)-methyltransferase: cbiD (EYS05_14705).
(9) Cobalt-precorrin 6 => Cobalt-dihydro-precorrin 6. Reaction R05812. No gene is listed for this step.
(10) Cobalt-dihydro-precorrin 6 => Cobalt-precorrin 7. Cobalt-dihydro-precorrin 6 + S-Adenosyl-L-methionine <=> Cobalt-precorrin 7 + S-Adenosyl-L-homocysteine + CO2 (R07774, EC 2.1.1.196). Catalysed by precorrin-6B C5,15-methyltransferase / cobalt-precorrin-6B C5,C15-methyltransferase: cobK (EYS05_14730).
(11) Cobalt-precorrin 7 => Cobalt-precorrin 8. Cobalt-precorrin 7 + S-Adenosyl-L-methionine <=> Cobalt-precorrin 8 + S-Adenosyl-L-homocysteine (R07775, EC 2.1.1.289). Catalysed by precorrin-6B C5,15-methyltransferase / cobalt-precorrin-6B C5,C15-methyltransferase: cobK.
(12) Cobalt-precorrin 8 <=> Cobyrinate (R05814, EC 5.4.99.60). Catalysed by precorrin-8X/cobalt-precorrin-8 methylmutase: EYS05_14755.
(13) Cobyrinate => Cob(II)yrinate a,c diamide. Cobyrinate + 2 L-Glutamine + 2 ATP + 2 H2O <=> Cob(II)yrinate a,c diamide + 2 L-Glutamate + 2 ADP + 2 Orthophosphate (R05815, EC 6.3.5.11). Catalysed by cobyrinic acid a,c-diamide synthase: EYS05_14735.

Reaction sequence 4 (genes listed for only part of it):
(1) Cob(II)yrinate a,c diamide => Adenosyl cobyrinate a,c diamide. Reaction R12184. No gene is listed for this step.
(2) Adenosyl cobyrinate a,c diamide => Adenosyl cobyrinate hexaamide. Adenosyl cobyrinate a,c diamide + 4 L-Glutamine + 4 ATP + 4 H2O <=> Adenosyl cobyrinate hexaamide + 4 L-Glutamate + 4 Orthophosphate + 4 ADP (R05225, EC 6.3.5.10). Catalysed by adenosylcobyric acid synthase: EYS05_14750.
(3) Adenosyl cobyrinate hexaamide => Adenosyl cobinamide. ATP + Adenosyl cobyrinate hexaamide + (R)-1-Aminopropan-2-ol <=> ADP + Orthophosphate + Adenosyl cobinamide (R07302, EC 6.3.1.10). Catalysed by adenosylcobinamide-phosphate synthase: cobD (EYS05_14740).
(4) Adenosyl cobinamide => Adenosyl cobinamide phosphate. Adenosyl cobinamide + ATP <=> Adenosyl cobinamide phosphate + ADP (R05221, EC 2.7.1.156). Catalysed by adenosylcobinamide kinase / adenosylcobinamide-phosphate guanylyltransferase: EYS05_14430, EYS05_14440. Alternatively: Adenosyl cobinamide + GTP <=> Adenosyl cobinamide phosphate + GDP (R06558, EC 2.7.1.156). Catalysed by adenosylcobinamide kinase / adenosylcobinamide-phosphate guanylyltransferase: EYS05_14430, EYS05_14440.
- Alternative to steps 3-4: Adenosyl cobyrinate hexaamide => Adenosyl cobinamide phosphate. Adenosyl cobyrinate hexaamide + D-1-Aminopropan-2-ol O-phosphate + ATP <=> Adenosyl cobinamide phosphate + ADP + Orthophosphate (R06529, EC 6.3.1.10). Catalysed by adenosylcobinamide-phosphate synthase: cobD.
(5) Adenosyl cobinamide phosphate => Adenosine-GDP-cobinamide. Adenosyl cobinamide phosphate + GTP <=> Adenosine-GDP-cobinamide + Diphosphate (R05222, EC 2.7.7.62). Catalysed by adenosylcobinamide kinase / adenosylcobinamide-phosphate guanylyltransferase: EYS05_14430, EYS05_14440.
(6) New starting compound: Dimethylbenzimidazole => N1-(5-Phospho-alpha-D-ribosyl)-5,6-dimethylbenzimidazole. Nicotinate D-ribonucleotide + Dimethylbenzimidazole <=> Nicotinate + N1-(5-Phospho-alpha-D-ribosyl)-5,6-dimethylbenzimidazole + H+ (R04148, EC 2.4.2.21). Catalysed by nicotinate-nucleotide--dimethylbenzimidazole phosphoribosyltransferase: cobT (EYS05_14425).
(7) N1-(5-Phospho-alpha-D-ribosyl)-5,6-dimethylbenzimidazole => alpha-Ribazole. N1-(5-Phospho-alpha-D-ribosyl)-5,6-dimethylbenzimidazole + H2O <=> alpha-Ribazole + Orthophosphate (R04594, EC 3.1.3.73). Catalysed by alpha-ribazole phosphatase: EYS05_14445.
(8) Adenosine-GDP-cobinamide + alpha-Ribazole => Cobamide coenzyme. Cobamide coenzyme + GMP <=> Adenosine-GDP-cobinamide + alpha-Ribazole (R05223, EC 2.7.8.26). Catalysed by adenosylcobinamide-GDP ribazoletransferase: cobS (EYS05_14435).

Reaction sequence 5 (genes listed for only part of it):
(1) GTP => 2,5-Diamino-6-(5-phospho-D-ribosylamino)pyrimidin-4(3H)-one. GTP + 4 H2O <=> Formate + 2,5-Diamino-6-(5-phospho-D-ribosylamino)pyrimidin-4(3H)-one + 2 Orthophosphate (R00425, EC 3.5.4.25). Catalysed by 3,4-dihydroxy 2-butanone 4-phosphate synthase / GTP cyclohydrolase II: EYS05_13905.
(2) 2,5-Diamino-6-(5-phospho-D-ribosylamino)pyrimidin-4(3H)-one => 5-Amino-6-(5'-phosphoribosylamino)uracil. 2,5-Diamino-6-(5-phospho-D-ribosylamino)pyrimidin-4(3H)-one + H2O <=> 5-Amino-6-(5'-phosphoribosylamino)uracil + Ammonia (R03459, EC 3.5.4.26). Catalysed by diaminohydroxyphosphoribosylaminopyrimidine deaminase / 5-amino-6-(5-phosphoribosylamino)uracil reductase: ribD (EYS05_13895).
(3) 5-Amino-6-(5'-phosphoribosylamino)uracil => 5-Amino-6-(5'-phospho-D-ribitylamino)uracil. 5-Amino-6-(5'-phospho-D-ribitylamino)uracil + NADP+ <=> 5-Amino-6-(5'-phosphoribosylamino)uracil + NADPH + H+ (R03458, EC 1.1.1.193). Catalysed by diaminohydroxyphosphoribosylaminopyrimidine deaminase / 5-amino-6-(5-phosphoribosylamino)uracil reductase: ribD.
(4) 5-Amino-6-(5'-phospho-D-ribitylamino)uracil => 5-Amino-6-(1-D-ribitylamino)uracil. Reaction R07280. No gene is listed for this step.
(5) New starting compound: D-Ribulose 5-phosphate => L-3,4-Dihydroxybutan-2-one 4-phosphate. D-Ribulose 5-phosphate <=> L-3,4-Dihydroxybutan-2-one 4-phosphate + Formate (R07281, EC 4.1.99.12). Catalysed by 3,4-dihydroxy 2-butanone 4-phosphate synthase / GTP cyclohydrolase II: EYS05_13905.
(6) 5-Amino-6-(1-D-ribitylamino)uracil + L-3,4-Dihydroxybutan-2-one 4-phosphate => 6,7-Dimethyl-8-(D-ribityl)lumazine. 5-Amino-6-(1-D-ribitylamino)uracil + L-3,4-Dihydroxybutan-2-one 4-phosphate <=> 6,7-Dimethyl-8-(D-ribityl)lumazine + 2 H2O + Orthophosphate (R04457, EC 2.5.1.78). Catalysed by 6,7-dimethyl-8-ribityllumazine synthase: EYS05_13910.
(7) 6,7-Dimethyl-8-(D-ribityl)lumazine => Riboflavin. 2 6,7-Dimethyl-8-(D-ribityl)lumazine <=> Riboflavin + 5-Amino-6-(1-D-ribitylamino)uracil (R00066, EC 2.5.1.9). Catalysed by riboflavin synthase: ribE (EYS05_13900).
(8) Riboflavin => FMN. ATP + Riboflavin <=> ADP + FMN (R00549, EC 2.7.1.26). Catalysed by riboflavin kinase / FMN adenylyltransferase: EYS05_00395.
(9) FMN => FAD. ATP + FMN <=> Diphosphate + FAD (R00161, EC 2.7.7.2). Catalysed by riboflavin kinase / FMN adenylyltransferase: EYS05_00395.

Reaction sequence 6 (genes listed for only part of it):
(1) Uroporphyrinogen III => Precorrin 2. Reaction R03194 (cobA), as in step 1 of reaction sequence 3.
(2) Precorrin 2 => Precorrin 3A. S-Adenosyl-L-methionine + Precorrin 2 <=> S-Adenosyl-L-homocysteine + Precorrin 3A + H+ (R03948, EC 2.1.1.130). Catalysed by precorrin-2/cobalt-factor-2 C20-methyltransferase: cobI.
(3) Precorrin 3A => Precorrin 3B. Reaction R05217. No gene is listed for this step.
(4) Precorrin 3B => Precorrin 4. S-Adenosyl-L-methionine + Precorrin 3B <=> S-Adenosyl-L-homocysteine + Precorrin 4 (R05180, EC 2.1.1.131). Catalysed by precorrin-3B C17-methyltransferase / cobalt-factor III methyltransferase: cobJ.
(5) Precorrin 4 => Precorrin 5. S-Adenosyl-L-methionine + Precorrin 4 <=> S-Adenosyl-L-homocysteine + Precorrin 5 (R05181, EC 2.1.1.133). Catalysed by precorrin-4/cobalt-precorrin-4 C11-methyltransferase: cobM.
(6) Precorrin 5 => Precorrin 6X. Reaction R05219. No gene is listed for this step.
(7) Precorrin 6X => Precorrin 6Y. Reaction R05150. No gene is listed for this step.
(8) Precorrin 6Y => Precorrin 8X. 2 S-Adenosyl-L-methionine + Precorrin 6Y <=> 2 S-Adenosyl-L-homocysteine + Precorrin 8X + CO2 (R05149, EC 2.1.1.132). Catalysed by precorrin-6B C5,15-methyltransferase / cobalt-precorrin-6B C5,C15-methyltransferase: cobK.
(9) Precorrin 8X <=> Hydrogenobyrinate (R05177, EC 5.4.99.61). Catalysed by precorrin-8X/cobalt-precorrin-8 methylmutase: EYS05_14755.
(10) Hydrogenobyrinate => Hydrogenobyrinate a,c diamide. Hydrogenobyrinate + 2 L-Glutamine + 2 ATP + 2 H2O <=> Hydrogenobyrinate a,c diamide + 2 Orthophosphate + 2 L-Glutamate + 2 ADP (R05224, EC 6.3.5.9). Catalysed by cobyrinic acid a,c-diamide synthase: EYS05_14735.
(11) Hydrogenobyrinate a,c diamide => Cob(II)yrinate a,c diamide. Hydrogenobyrinate a,c diamide + Cobalt ion + ATP + H2O <=> Cob(II)yrinate a,c diamide + Orthophosphate + ADP + H+ (R05227, EC 6.6.1.2). Catalysed by cobaltochelatase CobN: EYS05_00500.

Reaction sequence 7 (genes listed for only part of it):
(1) L-Glutamyl-tRNA(Glu) => (S)-4-Amino-5-oxopentanoate. L-Glutamyl-tRNA(Glu) + NADPH + H+ <=> (S)-4-Amino-5-oxopentanoate + tRNA(Glu) + NADP+ (R04109, EC 1.2.1.70). Catalysed by glutamyl-tRNA reductase: hemA (EYS05_16630).
(2) (S)-4-Amino-5-oxopentanoate => 5-Aminolevulinate. 5-Aminolevulinate <=> (S)-4-Amino-5-oxopentanoate (R02272, EC 5.4.3.8). Catalysed by glutamate-1-semialdehyde 2,1-aminomutase: hemL (EYS05_16605).
(3) 5-Aminolevulinate => Porphobilinogen. 2 5-Aminolevulinate <=> Porphobilinogen + 2 H2O (R00036, EC 4.2.1.24). Catalysed by porphobilinogen synthase: hemB (EYS05_16610).
(4) Porphobilinogen => Hydroxymethylbilane. 4 Porphobilinogen + H2O <=> Hydroxymethylbilane + 4 Ammonia (R00084, EC 2.5.1.61). Catalysed by hydroxymethylbilane synthase: hemC (EYS05_16620).
(5) Hydroxymethylbilane => Uroporphyrinogen III. Hydroxymethylbilane <=> Uroporphyrinogen III + H2O (R03165, EC 4.2.1.75). Catalysed by uroporphyrinogen III methyltransferase / synthase: cobA.
(6) Uroporphyrinogen III => Precorrin 2. Reaction R03194 (cobA), as in step 1 of reaction sequence 3.
(7) Precorrin 2 => Sirohydrochlorin. Reaction R03947 (EYS05_16625), as in step 2 of reaction sequence 3.
(8) Sirohydrochlorin => Siroheme. Reaction R02864. No gene is listed for this step.

Reaction sequence 8 (genes listed for only part of it):
(1) Sulfur-carrier protein => Adenylyl-[sulfur-carrier protein]. Reaction R07459. No gene is listed for this step.
(2) Adenylyl-[sulfur-carrier protein] => Thiocarboxy-[sulfur-carrier protein]. [Enzyme]-S-sulfanylcysteine + Adenylyl-[sulfur-carrier protein] + Reduced acceptor <=> AMP + Thiocarboxy-[sulfur-carrier protein] + [Enzyme]-cysteine + Acceptor (R07461, EC 2.8.1.4). Catalysed by tRNA uracil 4-sulfurtransferase: thiI (EYS05_11395).
(3) New starting compound: L-Tyrosine => Iminoglycine. L-Tyrosine + S-Adenosyl-L-methionine + Reduced acceptor <=> Iminoglycine + 4-Cresol + 5'-Deoxyadenosine + L-Methionine + Acceptor (R10246, EC 4.1.99.19). Catalysed by 2-iminoacetate synthase: thiH (EYS05_06525).
(4) 1-Deoxy-D-xylulose 5-phosphate + Iminoglycine + Thiocarboxy-[sulfur-carrier protein] => 2-[(2R,5Z)-2-Carboxy-4-methylthiazol-5(2H)-ylidene]ethyl phosphate. 1-Deoxy-D-xylulose 5-phosphate + Iminoglycine + Thiocarboxy-[sulfur-carrier protein] <=> 2-[(2R,5Z)-2-Carboxy-4-methylthiazol-5(2H)-ylidene]ethyl phosphate + Sulfur-carrier protein + 2 H2O (R10247, EC 2.8.1.10). Catalysed by thiazole synthase: EYS05_06530.
(5) 2-[(2R,5Z)-2-Carboxy-4-methylthiazol-5(2H)-ylidene]ethyl phosphate => 2-(2-Carboxy-4-methylthiazol-5-yl)ethyl phosphate. Reaction R09977. No gene is listed for this step.
(6) New starting compound: Aminoimidazole ribotide => 4-Amino-2-methyl-5-(phosphooxymethyl)pyrimidine. Aminoimidazole ribotide + S-Adenosyl-L-methionine <=> 4-Amino-2-methyl-5-(phosphooxymethyl)pyrimidine + 5'-Deoxyadenosine + L-Methionine + Formate + CO (R03472, EC 4.1.99.17). Catalysed by phosphomethylpyrimidine synthase: thiC (EYS05_08670).
(7) 4-Amino-2-methyl-5-(phosphooxymethyl)pyrimidine => 4-Amino-5-hydroxymethyl-2-methylpyrimidine diphosphate. ATP + 4-Amino-2-methyl-5-(phosphooxymethyl)pyrimidine <=> ADP + 4-Amino-5-hydroxymethyl-2-methylpyrimidine diphosphate (R04509, EC 2.7.4.7). Catalysed by hydroxymethylpyrimidine/phosphomethylpyrimidine kinase: thiD (EYS05_15455).
(8) 4-Amino-5-hydroxymethyl-2-methylpyrimidine diphosphate + 2-(2-Carboxy-4-methylthiazol-5-yl)ethyl phosphate => Thiamin monophosphate. 4-Amino-5-hydroxymethyl-2-methylpyrimidine diphosphate + 2-(2-Carboxy-4-methylthiazol-5-yl)ethyl phosphate <=> Thiamin monophosphate + Diphosphate + CO2 (R10712, EC 2.5.1.3). Catalysed by thiamine-phosphate pyrophosphorylase: thiE (EYS05_08150).
(9) Thiamin monophosphate => Thiamin diphosphate. Reaction R00617. No gene is listed for this step.

Reaction sequence 9 (genes listed for only part of it):
(1) Malonyl-[acyl-carrier protein] => Malonyl-[acp] methyl ester. Reaction R09543. No gene is listed for this step.
(2) Malonyl-[acp] methyl ester => 3-Ketoglutaryl-[acp] methyl ester. Malonyl-[acp] methyl ester + Malonyl-[acyl-carrier protein] <=> 3-Ketoglutaryl-[acp] methyl ester + CO2 + Acyl-carrier protein (R10115, EC 2.3.1.179). Catalysed by 3-oxoacyl-[acyl-carrier-protein] synthase II: fabF (EYS05_04200).
(3) 3-Ketoglutaryl-[acp] methyl ester => 3-Hydroxyglutaryl-[acp] methyl ester. 3-Ketoglutaryl-[acp] methyl ester + NADPH + H+ <=> 3-Hydroxyglutaryl-[acp] methyl ester + NADP+ (R10116, EC 1.1.1.100). Catalysed by 3-oxoacyl-[acyl-carrier protein] reductase: fabG (EYS05_04205), EYS05_05080, EYS05_13010.
(4) 3-Hydroxyglutaryl-[acp] methyl ester => Enoylglutaryl-[acp] methyl ester. 3-Hydroxyglutaryl-[acp] methyl ester <=> Enoylglutaryl-[acp] methyl ester + H2O (R10117, EC 4.2.1.59). Catalysed by 3-hydroxyacyl-[acyl-carrier-protein] dehydratase: fabZ (EYS05_04190).
(5) Enoylglutaryl-[acp] methyl ester => Glutaryl-[acp] methyl ester. Reaction R10118. No gene is listed for this step.
(6) Glutaryl-[acp] methyl ester => 3-Ketopimeloyl-[acp] methyl ester. Glutaryl-[acp] methyl ester + Malonyl-[acyl-carrier protein] <=> 3-Ketopimeloyl-[acp] methyl ester + CO2 + Acyl-carrier protein (R10119, EC 2.3.1.179). Catalysed by 3-oxoacyl-[acyl-carrier-protein] synthase II: fabF.
(7) 3-Ketopimeloyl-[acp] methyl ester => 3-Hydroxypimeloyl-[acp] methyl ester. 3-Ketopimeloyl-[acp] methyl ester + NADPH + H+ <=> 3-Hydroxypimeloyl-[acp] methyl ester + NADP+ (R10120, EC 1.1.1.100). Catalysed by 3-oxoacyl-[acyl-carrier protein] reductase: fabG, EYS05_05080, EYS05_13010.
(8) 3-Hydroxypimeloyl-[acp] methyl ester => Enoylpimeloyl-[acp] methyl ester. 3-Hydroxypimeloyl-[acp] methyl ester <=> Enoylpimeloyl-[acp] methyl ester + H2O (R10121, EC 4.2.1.59). Catalysed by 3-hydroxyacyl-[acyl-carrier-protein] dehydratase: fabZ.
(9) Enoylpimeloyl-[acp] methyl ester => Pimeloyl-[acyl-carrier protein] methyl ester. Reaction R10122. No gene is listed for this step.
(10) Pimeloyl-[acyl-carrier protein] methyl ester => Pimeloyl-[acyl-carrier protein]. Reaction R09725. No gene is listed for this step.

Reaction sequence 10 (genes listed for only part of it):
(1) L-Valine <=> 3-Methyl-2-oxobutanoic acid. L-Valine + 2-Oxoglutarate <=> 3-Methyl-2-oxobutanoic acid + L-Glutamate (R01214, EC 2.6.1.42). Catalysed by branched-chain amino acid aminotransferase: EYS05_12050.
(2) 3-Methyl-2-oxobutanoic acid => 2-Dehydropantoate. Reaction R01226. No gene is listed for this step.
(3) 2-Dehydropantoate => (R)-Pantoate. (R)-Pantoate + NADP+ <=> 2-Dehydropantoate + NADPH + H+ (R02472, EC 1.1.1.169). Catalysed by 2-dehydropantoate 2-reductase: EYS05_07790.
(4) New starting compound: L-Aspartate => beta-Alanine. L-Aspartate <=> beta-Alanine + CO2 (R00489, EC 4.1.1.11). Catalysed by aspartate 1-decarboxylase: EYS05_08645.
(5) (R)-Pantoate + beta-Alanine => Pantothenate. ATP + (R)-Pantoate + beta-Alanine <=> AMP + Diphosphate + Pantothenate (R02473, EC 6.3.2.1). Catalysed by pantoate--beta-alanine ligase: EYS05_08650.

Reaction sequence 11 (genes listed for only part of it):
(1) IMP => N6-(1,2-Dicarboxyethyl)-AMP. GTP + IMP + L-Aspartate <=> GDP + Orthophosphate + N6-(1,2-Dicarboxyethyl)-AMP (R01135, EC 6.3.4.4). Catalysed by adenylosuccinate synthase: EYS05_11500.
(2) N6-(1,2-Dicarboxyethyl)-AMP => AMP. N6-(1,2-Dicarboxyethyl)-AMP <=> Fumarate + AMP (R01083, EC 4.3.2.2). Catalysed by adenylosuccinate lyase: EYS05_11495.
(3) AMP => ADP. ATP + AMP <=> 2 ADP (R00127, EC 2.7.4.3). Catalysed by adenylate kinase: EYS05_10680.
(4) ADP => ATP. Reaction R00331. No gene is listed for this step.

Reaction sequence 12 (genes listed for only part of it):
(1) UMP <=> UDP. ATP + UMP <=> ADP + UDP (R00158, EC 2.7.4.22). Catalysed by uridylate kinase: pyrH (EYS05_17105).
(2) UDP <=> UTP. Reaction R00156. No gene is listed for this step.
(3) UTP => CTP. ATP + UTP + Ammonia <=> ADP + Orthophosphate + CTP (R00571, EC 6.3.4.2). Catalysed by CTP synthase: EYS05_00735. Alternatively: ATP + UTP + L-Glutamine + H2O <=> ADP + Orthophosphate + CTP + L-Glutamate (R00573, EC 6.3.4.2). Catalysed by CTP synthase: EYS05_00735.
(4) CTP <=> CDP. Reaction R00570. No gene is listed for this step.

Reaction sequence 13 (genes listed for only part of it):
(1) Tetrahydrofolate => 5,10-Methylenetetrahydrofolate. Reaction R00945. No gene is listed for this step.
(2) 5,10-Methylenetetrahydrofolate <=> 5,10-Methenyltetrahydrofolate. 5,10-Methylenetetrahydrofolate + NADP+ <=> 5,10-Methenyltetrahydrofolate + NADPH (R01220, EC 1.5.1.5). Catalysed by methylenetetrahydrofolate dehydrogenase (NADP+) / methenyltetrahydrofolate cyclohydrolase: EYS05_16685.
(3) 5,10-Methenyltetrahydrofolate <=> 10-Formyltetrahydrofolate. 5,10-Methenyltetrahydrofolate + H2O <=> 10-Formyltetrahydrofolate + H+ (R01655, EC 3.5.4.9). Catalysed by methylenetetrahydrofolate dehydrogenase (NADP+) / methenyltetrahydrofolate cyclohydrolase: EYS05_16685; methenyltetrahydrofolate cyclohydrolase: EYS05_16690.
(4) 10-Formyltetrahydrofolate => Tetrahydrofolate. Tetrahydrofolate + Formate + ATP <=> ADP + Orthophosphate + 10-Formyltetrahydrofolate (R00943, EC 6.3.4.3). Catalysed by formate--tetrahydrofolate ligase: EYS05_01955, EYS05_16695.

Reaction sequence 14 (genes listed for only part of it):
(1) L-Aspartate => Iminoaspartate. Reaction R00481 or R07410 or R07407. No gene is listed for this step.
(2) Iminoaspartate => Quinolinate. Quinolinate + 2 H2O + Orthophosphate <=> Iminoaspartate + Glycerone phosphate (R04292, EC 2.5.1.72). Catalysed by quinolinate synthase: nadA (EYS05_00775).
(3) Quinolinate => Nicotinate D-ribonucleotide. Reaction R03348. No gene is listed for this step.
(4) Nicotinate D-ribonucleotide => Deamino-NAD+. ATP + Nicotinate D-ribonucleotide <=> Diphosphate + Deamino-NAD+ (R03005, EC 2.7.7.18). Catalysed by nicotinate-nucleotide adenylyltransferase: EYS05_16150.
(5) Deamino-NAD+ => NAD+. ATP + Deamino-NAD+ + L-Glutamine + H2O <=> AMP + Diphosphate + NAD+ + L-Glutamate (R00257, EC 6.3.5.1). Catalysed by NAD+ synthase (glutamine-hydrolysing): EYS05_01450.

Further reactions:
- L-Glutamate => L-Glutamyl-tRNA(Glu). tRNA(Glu) + L-Glutamate + ATP <=> L-Glutamyl-tRNA(Glu) + Diphosphate + AMP (R05578, EC 6.1.1.17). Catalysed by glutamyl-tRNA synthetase: EYS05_12590.
- 4-Hydroxy-3-polyprenylbenzoate => 2-Polyprenylphenol. 2-Polyprenylphenol + CO2 <=> 4-Hydroxy-3-polyprenylbenzoate (R04985, EC 4.1.1.98). Catalysed by flavin prenyltransferase: EYS05_12735.
- 7,8-Dihydroneopterin => 6-(Hydroxymethyl)-7,8-dihydropterin. 7,8-Dihydroneopterin <=> Glycolaldehyde + 6-(Hydroxymethyl)-7,8-dihydropterin (R03504, EC 4.1.2.25). Catalysed by dihydroneopterin aldolase / 2-amino-4-hydroxy-6-hydroxymethyldihydropteridine diphosphokinase: folK (EYS05_15345).
- 6-(Hydroxymethyl)-7,8-dihydropterin => Dihydropteroate. 6-(Hydroxymethyl)-7,8-dihydropterin + 4-Aminobenzoate <=> Dihydropteroate + H2O (R03066, EC 2.5.1.15). Catalysed by dihydropteroate synthase: folP (EYS05_15350).
- 6-Hydroxymethyl-7,8-dihydropterin diphosphate => Dihydropteroate. 6-Hydroxymethyl-7,8-dihydropterin diphosphate + 4-Aminobenzoate <=> Diphosphate + Dihydropteroate (R03067, EC 2.5.1.15). Catalysed by dihydropteroate synthase: folP.
- Dihydropteroate => Dihydrofolate. ATP + Dihydropteroate + L-Glutamate <=> ADP + Orthophosphate + Dihydrofolate (R02237, EC 6.3.2.12, 6.3.2.17). Catalysed by dihydrofolate synthase / folylpolyglutamate synthase: EYS05_00595, EYS05_10455.
- Dihydrofolate <=> Tetrahydrofolate. Tetrahydrofolate + NAD+ <=> Dihydrofolate + NADH + H+ (R00936, EC 1.5.1.3). Catalysed by dihydrofolate reductase: EYS05_12045.
- Dihydrofolate <=> Tetrahydrofolate. Tetrahydrofolate + NADP+ <=> Dihydrofolate + NADPH + H+ (R00939, EC 1.5.1.3). Catalysed by dihydrofolate reductase: EYS05_12045.
- UDP-glucose => UDP-glucuronate. UDP-glucose + H2O + 2 NAD+ <=> UDP-glucuronate + 2 NADH + 2 H+ (R00286, EC 1.1.1.22). Catalysed by UDPglucose 6-dehydrogenase: EYS05_00955.
- D-Glucuronate => L-Gulonate. L-Gulonate + NADP+ <=> D-Glucuronate + NADPH + H+ (R01481, EC 1.1.1.2). Catalysed by alcohol dehydrogenase (NADP+): EYS05_02270.
- 2-Oxo-3-hydroxy-4-phosphobutanoate <=> O-Phospho-4-hydroxy-L-threonine. O-Phospho-4-hydroxy-L-threonine + 2-Oxoglutarate <=> 2-Oxo-3-hydroxy-4-phosphobutanoate + L-Glutamate (R05085, EC 2.6.1.52). Catalysed by phosphoserine aminotransferase: serC (EYS05_01130).
- Thiamine => Thiamin diphosphate. ATP + Thiamine <=> AMP + Thiamin diphosphate (R00619, EC 2.7.6.2). Catalysed by thiamine pyrophosphokinase: EYS05_09375.
- Dethiobiotin => Biotin. Dethiobiotin + Sulfur donor + 2 S-Adenosyl-L-methionine + 2 e- + 2 H+ <=> Biotin + 2 L-Methionine + 2 5'-Deoxyadenosine (R01078, EC 2.8.1.6). Catalysed by biotin synthase: bioB (EYS05_01900), hydE (EYS05_03545).
- (2R)-3-Sulfolactate => 3-Sulfopyruvate. (2R)-3-Sulfolactate + NAD+ <=> 3-Sulfopyruvate + NADH + H+ (R07136, EC 1.1.1.337). Catalysed by L-2-hydroxycarboxylate dehydrogenase (NAD+): EYS05_03090.
- GTP => (8S)-3',8-Cyclo-7,8-dihydroguanosine 5'-triphosphate. GTP + S-Adenosyl-L-methionine + Reduced acceptor <=> (8S)-3',8-Cyclo-7,8-dihydroguanosine 5'-triphosphate + 5'-Deoxyadenosine + L-Methionine + Acceptor (R09394, EC 4.1.99.22). Catalysed by GTP 3',8-cyclase: moaA (EYS05_07675).
- (8S)-3',8-Cyclo-7,8-dihydroguanosine 5'-triphosphate => Precursor Z. (8S)-3',8-Cyclo-7,8-dihydroguanosine 5'-triphosphate + H2O <=> Precursor Z + Diphosphate (R11372, EC 4.6.1.17). Catalysed by cyclic pyranopterin monophosphate synthase: moaC (EYS05_07670).
- Molybdopterin => Adenylated molybdopterin. ATP + Molybdopterin <=> Diphosphate + Adenylated molybdopterin (R09726, EC 2.7.7.75). Catalysed by molybdopterin adenylyltransferase: EYS05_07680.
- 3-Aminopropanal => beta-Alanine. 3-Aminopropanal + NAD+ + H2O <=> beta-Alanine + NADH + H+ (R00904, EC 1.2.1.3). Catalysed by aldehyde dehydrogenase (NAD+): EYS05_02130.
- Chorismate => 4-Amino-4-deoxychorismate. Chorismate + L-Glutamine <=> 4-Amino-4-deoxychorismate + L-Glutamate (R01716, EC 2.6.1.85). Catalysed by para-aminobenzoate synthetase component II: EYS05_00270; para-aminobenzoate synthetase component I: pabB (EYS05_00265).
- 4-Amino-4-deoxychorismate => 4-Aminobenzoate. 4-Amino-4-deoxychorismate <=> 4-Aminobenzoate + Pyruvate (R05553, EC 4.1.3.38). Catalysed by 4-amino-4-deoxychorismate lyase: EYS05_00260.
- GTP => 7,8-Dihydroneopterin 3'-triphosphate. GTP + H2O <=> 7,8-Dihydroneopterin 3'-triphosphate + Formate (R00424, EC 3.5.4.16). Catalysed by GTP cyclohydrolase IA: folE (EYS05_15360).
- 7,8-Dihydroneopterin 3'-triphosphate => 6-Pyruvoyltetrahydropterin. 7,8-Dihydroneopterin 3'-triphosphate <=> 6-Pyruvoyltetrahydropterin + Triphosphate (R04286, EC 4.2.3.12). Catalysed by 6-pyruvoyltetrahydropterin/6-carboxytetrahydropterin synthase: queD (EYS05_05200).
- 4-Methyl-5-(2-phosphooxyethyl)thiazole + 4-Amino-5-hydroxymethyl-2-methylpyrimidine diphosphate => Thiamin monophosphate. 4-Amino-5-hydroxymethyl-2-methylpyrimidine diphosphate + 4-Methyl-5-(2-phosphooxyethyl)thiazole <=> Diphosphate + Thiamin monophosphate (R03223, EC 2.5.1.3). Catalysed by thiamine-phosphate pyrophosphorylase: thiE.
- NAD+ => NADP+. ATP + NAD+ <=> ADP + NADP+ (R00104, EC 2.7.1.23). Catalysed by NAD+ kinase: EYS05_12690.
- Dihydrofolate <=> Folate. Dihydrofolate + NAD+ <=> Folate + NADH + H+ (R02235, EC 1.5.1.3). Catalysed by dihydrofolate reductase: EYS05_12045.
- Folate => Tetrahydrofolate. Tetrahydrofolate + 2 NAD+ <=> Folate + 2 NADH + 2 H+ (R00937, EC 1.5.1.3). Catalysed by dihydrofolate reductase: EYS05_12045.
- Tetrahydrofolate <=> THF-L-glutamate. ATP + Tetrahydrofolate + L-Glutamate <=> ADP + Orthophosphate + THF-L-glutamate (R00942, EC 6.3.2.17). Catalysed by dihydrofolate synthase / folylpolyglutamate synthase: EYS05_00595, EYS05_10455.
- Folate => Tetrahydrofolate. Tetrahydrofolate + 2 NADP+ <=> Folate + 2 NADPH + 2 H+ (R00940, EC 1.5.1.3). Catalysed by dihydrofolate reductase: EYS05_12045.
- Dihydrofolate <=> Folate. Dihydrofolate + NADP+ <=> Folate + NADPH + H+ (R02236, EC 1.5.1.3). Catalysed by dihydrofolate reductase: EYS05_12045.
- 4-Amino-5-hydroxymethyl-2-methylpyrimidine => 4-Amino-2-methyl-5-(phosphooxymethyl)pyrimidine. ATP + 4-Amino-5-hydroxymethyl-2-methylpyrimidine <=> ADP + 4-Amino-2-methyl-5-(phosphooxymethyl)pyrimidine (R03471, EC 2.7.1.49). Catalysed by hydroxymethylpyrimidine/phosphomethylpyrimidine kinase: thiD.
- 5-(2-Hydroxyethyl)-4-methylthiazole => 4-Methyl-5-(2-phosphooxyethyl)thiazole. ATP + 5-(2-Hydroxyethyl)-4-methylthiazole <=> ADP + 4-Methyl-5-(2-phosphooxyethyl)thiazole (R04448, EC 2.7.1.50). Catalysed by hydroxyethylthiazole kinase: EYS05_08145.
- Pyridoxal <=> Pyridoxal phosphate. ATP + Pyridoxal <=> ADP + Pyridoxal phosphate (R00174, EC 2.7.1.35). Catalysed by pyridoxine kinase: EYS05_14765.
- L-Methionine => S-Adenosyl-L-methionine. Orthophosphate + Diphosphate + S-Adenosyl-L-methionine <=> ATP + L-Methionine + H2O (R00177, EC 2.5.1.6). Catalysed by S-adenosylmethionine synthetase: EYS05_05590, EYS05_06710.
- Nicotinamide => Nicotinate. Nicotinamide + H2O <=> Nicotinate + Ammonia (R01268, EC 3.5.1.19). Catalysed by nicotinamidase/pyrazinamidase: EYS05_07535.
- Nicotinate => Nicotinate D-ribonucleotide. Nicotinate D-ribonucleotide + Diphosphate + ADP + Orthophosphate <=> Nicotinate + 5-Phospho-alpha-D-ribose 1-diphosphate + ATP + H2O + H+ (R01724, EC 6.3.4.21). Catalysed by nicotinate phosphoribosyltransferase: EYS05_06320.
- Pyridoxine <=> Pyridoxine phosphate. ATP + Pyridoxine <=> ADP + Pyridoxine phosphate (R01909, EC 2.7.1.35). Catalysed by pyridoxine kinase: EYS05_14765.
- L-Cysteine => [Enzyme]-S-sulfanylcysteine. [Enzyme]-cysteine + L-Cysteine <=> [Enzyme]-S-sulfanylcysteine + L-Alanine (R07460, EC 2.8.1.7). Catalysed by cysteine desulfurase: nifS (EYS05_10980), EYS05_11390.
- 7,8-Dihydrobiopterin => Tetrahydrobiopterin. Tetrahydrobiopterin + NADP+ <=> 7,8-Dihydrobiopterin + NADPH + H+ (R11765, EC 1.5.1.3). Catalysed by dihydrofolate reductase: EYS05_12045.
- THF-polyglutamate <=> THF-polyglutamate. ATP + THF-polyglutamate(n) + L-Glutamate <=> ADP + Orthophosphate + THF-polyglutamate(n+1) (R04241, EC 6.3.2.17). Catalysed by dihydrofolate synthase / folylpolyglutamate synthase: EYS05_00595, EYS05_10455.

This pathway is Biosynthesis of cofactors - Blautia sp. SC05B48.
KEGG pathway blab01240
Class: Pathway map

Modules complete in this genome:
- De novo pyrimidine biosynthesis, glutamine (+ PRPP) => UMP (M00051)
- Coenzyme A biosynthesis, pantothenate => CoA (M00120)
